One subsystem of SRR9219865.asm1 (Gibbons-Lab/2021_microbiome_course_data), a genome-scale metabolic model of an organism or community that the file does not name: 8 reactions and 7 genes.
The model file names no subsystems; reactions are grouped by the subsystem or pathway that their identifiers have in BiGG, VMH, KEGG or MetaCyc, so a group may be only a fragment of its pathway.

- Benzyl alcohol + NAD+ <=> Benzaldehyde + H+ + NADH in the cytosol. Benzyl alcohol dehydrogenase (EC 1.1.1.1, 1.1.1.21, 1.1.1.90), encoded by k141_822_32.
- Benzaldehyde + H2O + NAD+ <=> Benzoate + 2 H+ + NADH in the cytosol. Benzaldehyde dehydrogenase (EC 1.2.1.28, 1.2.1.29), encoded by k141_244_5.
- Fumarate + Toluene <=> Benzylsuccinate in the cytosol. Benzylsuccinate synthase (EC 4.1.99.11), encoded by k141_729_15 and k141_729_16.
- Benzylsuccinate + Succinyl-CoA <=> Benzylsuccinyl-CoA + Succinate in the cytosol. Benzylsuccinate CoA-transferase (EC 2.8.3.15), encoded by k141_921_5.
- Benzylsuccinyl-CoA + FAD <=> FADH2 + E-Phenylitaconyl-CoA in the cytosol. Benzylsuccinyl-CoA dehydrogenase, no gene assigned.
- H2O + E-Phenylitaconyl-CoA <=> (Hydroxymethylphenyl)succinyl-CoA in the cytosol. Phenylitaconyl-CoA hydratase (EC 4.2.1.-), encoded by k141_1599_75.
- (Hydroxymethylphenyl)succinyl-CoA + NAD+ <=> H+ + NADH + O-Succinylbenzoyl-CoA in the cytosol. 2-[hydroxy(phenyl)methyl]-succinyl-CoA dehydrogenase, encoded by k141_244_121.
- 4-Hydroxybenzaldehyde + H2O + NAD+ <=> 4-Hydroxybenzoate + 2 H+ + NADH in the cytosol. 4-hydroxybenzaldehyde dehydrogenase (EC 1.2.1.28, 1.2.1.64), encoded by k141_244_5.

Genes: k141_822_32, k141_244_5, k141_921_5, k141_729_15, k141_729_16, k141_244_121, k141_1599_75

Subsystem: Aromatic Compound degradation